# Biosynthesis of secondary metabolites - Chiloscyllium punctatum (brownbanded bambooshark) (part 1 of 2)
KEGG pathway cpun01110
Organism: Chiloscyllium punctatum (brownbanded bambooshark) (Eukaryotes > Animals > other Vertebrates > Cartilaginous fishes)
Projected from a reference pathway through KEGG orthologs, so not all of it need apply to this organism.
Class: Pathway map

Heme biosynthesis, animals and fungi, glycine => heme (module M00868, complete in this genome):
1. Glycine <=> 5-Aminolevulinate. Succinyl-CoA + Glycine <=> 5-Aminolevulinate + CoA + CO2 (R00830, EC 2.3.1.37). Catalysed by 5-aminolevulinate synthase: 140470118, alas1 (140483715).
2. 5-Aminolevulinate <=> Porphobilinogen. 2 5-Aminolevulinate <=> Porphobilinogen + 2 H2O (R00036, EC 4.2.1.24). Catalysed by porphobilinogen synthase: alad (140469611).
3. Porphobilinogen <=> Hydroxymethylbilane. 4 Porphobilinogen + H2O <=> Hydroxymethylbilane + 4 Ammonia (R00084, EC 2.5.1.61). Catalysed by hydroxymethylbilane synthase: hmbsb (140494262).
4. Hydroxymethylbilane <=> Uroporphyrinogen III. Hydroxymethylbilane <=> Uroporphyrinogen III + H2O (R03165, EC 4.2.1.75). Catalysed by uroporphyrinogen-III synthase: uros (140463517).
5. Uroporphyrinogen III <=> Coproporphyrinogen III. Uroporphyrinogen III <=> Coproporphyrinogen III + 4 CO2 (R03197, EC 4.1.1.37). Catalysed by uroporphyrinogen decarboxylase: urod (140479973).
6. Coproporphyrinogen III <=> Protoporphyrinogen IX. Coproporphyrinogen III + Oxygen <=> Protoporphyrinogen IX + 2 CO2 + 2 H2O (R03220, EC 1.3.3.3). Catalysed by coproporphyrinogen III oxidase: cpox (140486411).
7. Protoporphyrinogen IX <=> Protoporphyrin. Protoporphyrinogen IX + 3 Oxygen <=> Protoporphyrin + 3 Hydrogen peroxide (R03222, EC 1.3.3.4). Catalysed by protoporphyrinogen/coproporphyrinogen III oxidase: ppox (140468621).
8. Protoporphyrin <=> Heme. Protoporphyrin + Fe2+ <=> Heme + 2 H+ (R00310, EC 4.98.1.1). Catalysed by protoporphyrin/coproporphyrin ferrochelatase: fech (140479748).

Ergocalciferol biosynthesis, FPP => ergosterol/ergocalciferol (module M00102, partly present):
1. trans,trans-Farnesyl diphosphate <=> Presqualene diphosphate. 2 trans,trans-Farnesyl diphosphate <=> Diphosphate + Presqualene diphosphate (R00702, EC 2.5.1.21). Catalysed by farnesyl-diphosphate farnesyltransferase: fdft1 (140482666).
2. Presqualene diphosphate <=> Squalene. Presqualene diphosphate + NADPH + H+ <=> Diphosphate + Squalene + NADP+ (R02872, EC 2.5.1.21). Catalysed by farnesyl-diphosphate farnesyltransferase: fdft1.
3. Squalene <=> (S)-2,3-Epoxysqualene. Squalene + Oxygen + [Reduced NADPH---hemoprotein reductase] <=> (S)-2,3-Epoxysqualene + [Oxidized NADPH---hemoprotein reductase] + H2O (R02874, EC 1.14.14.17). Catalysed by squalene monooxygenase: sqlea (140477239).
4. (S)-2,3-Epoxysqualene <=> Lanosterol (R03199, EC 5.4.99.7). Catalysed by lanosterol synthase: lss (140481957).
5. Lanosterol <=> 4,4-Dimethyl-5alpha-cholesta-8,14,24-trien-3beta-ol. Lanosterol + 3 [Reduced NADPH---hemoprotein reductase] + 3 Oxygen <=> 4,4-Dimethyl-5alpha-cholesta-8,14,24-trien-3beta-ol + Formate + 3 [Oxidized NADPH---hemoprotein reductase] + 4 H2O (R05640, EC 1.14.14.154). Catalysed by sterol 14alpha-demethylase: cyp51a1 (140480645).
6. 4,4-Dimethyl-5alpha-cholesta-8,14,24-trien-3beta-ol <=> 14-Demethyllanosterol. 14-Demethyllanosterol + NADP+ <=> 4,4-Dimethyl-5alpha-cholesta-8,14,24-trien-3beta-ol + NADPH + H+ (R05639, EC 1.3.1.70). Catalysed by Delta14-sterol reductase: tm7sf2 (140457038); Delta14-sterol reductase (lamin-B receptor): lbr (140455582).
7. 14-Demethyllanosterol <=> 4alpha-Methylzymosterol-4-carboxylate. Reaction R07509. No gene is listed for this step.
8. 4alpha-Methylzymosterol-4-carboxylate <=> 3-Keto-4-methylzymosterol. 4alpha-Methylzymosterol-4-carboxylate + NADP+ <=> 3-Keto-4-methylzymosterol + NADPH + H+ + CO2 (R07494, EC 1.1.1.170). Catalysed by sterol-4alpha-carboxylate 3-dehydrogenase (decarboxylating): nsdhl (140495842).
9. 3-Keto-4-methylzymosterol <=> 4alpha-Methylzymosterol. Reaction R07495. No gene is listed for this step.
10. 4alpha-Methylzymosterol <=> 4alpha-Carboxy-5alpha-cholesta-8,24-dien-3beta-ol. Reaction R12403. No gene is listed for this step.
11. 4alpha-Carboxy-5alpha-cholesta-8,24-dien-3beta-ol <=> Zymosterone. 4alpha-Carboxy-5alpha-cholesta-8,24-dien-3beta-ol + NADP+ <=> Zymosterone + NADPH + H+ + CO2 (R12404, EC 1.1.1.170). Catalysed by sterol-4alpha-carboxylate 3-dehydrogenase (decarboxylating): nsdhl.
12. Zymosterone <=> Zymosterol. Reaction R12405. No gene is listed for this step.
13. Zymosterol <=> Fecosterol. Reaction R04427. No gene is listed for this step.
14. Fecosterol => Episterol. Reaction R07497. No gene is listed for this step.
15. Episterol <=> 5-Dehydroepisterol. Episterol + 2 Ferrocytochrome b5 + Oxygen + 2 H+ <=> 5-Dehydroepisterol + 2 Ferricytochrome b5 + 2 H2O (R07491, EC 1.14.19.20). Catalysed by Delta7-sterol 5-desaturase: sc5d (140494210).
16. 5-Dehydroepisterol <=> Ergosta-5,7,22,24(28)-tetraen-3beta-ol. Reaction R07506. No gene is listed for this step.
17. Ergosta-5,7,22,24(28)-tetraen-3beta-ol <=> Ergosterol. Reaction R05641. No gene is listed for this step.
18. Ergosterol => Vitamin D2. Ergosterol + hn <=> Vitamin D2 (R03677). Non-enzymatic.

Photorespiration (module M00532, partly present):
1. D-Ribulose 1,5-bisphosphate <=> 2-Phosphoglycolate + 3-Phospho-D-glycerate. Reaction R03140. No gene is listed for this step.
2. 2-Phosphoglycolate <=> Glycolate. 2-Phosphoglycolate + H2O <=> Glycolate + Orthophosphate (R01334, EC 3.1.3.18). Catalysed by phosphoglycolate phosphatase: pgp (140464286).
3. Glycolate + Oxygen <=> Glyoxylate + Hydrogen peroxide (R00475, EC 1.1.3.15). Catalysed by (S)-2-hydroxy-acid oxidase: hao1 (140483299), hao2 (140486301), 140495715.
4. Hydrogen peroxide <=> Oxygen. 2 Hydrogen peroxide <=> Oxygen + 2 H2O (R00009, EC 1.11.1.6). Catalysed by catalase: cat (140493408).
5. From the product of step 3: Glyoxylate + L-Glutamate <=> 2-Oxoglutarate + Glycine. Glycine + 2-Oxoglutarate <=> Glyoxylate + L-Glutamate (R00372, EC 2.6.1.44). Catalysed by alanine-glyoxylate transaminase / (R)-3-amino-2-methylpropionate-pyruvate transaminase: agxt2 (140493848); alanine-glyoxylate transaminase / serine-glyoxylate transaminase / serine-pyruvate transaminase: agxta (140479114).
* Alternative to step 5: Glyoxylate => Glycine. L-Alanine + Glyoxylate <=> Pyruvate + Glycine (R00369, EC 2.6.1.44). Catalysed by alanine-glyoxylate transaminase / (R)-3-amino-2-methylpropionate-pyruvate transaminase: agxt2; alanine-glyoxylate transaminase / serine-glyoxylate transaminase / serine-pyruvate transaminase: agxta.
6. Glycine <=> L-Serine. 5,10-Methylenetetrahydrofolate + Glycine + H2O <=> Tetrahydrofolate + L-Serine (R00945, EC 2.1.2.1). Catalysed by glycine hydroxymethyltransferase: shmt1 (140464322).
7. L-Serine + Glyoxylate <=> Hydroxypyruvate + Glycine (R00588, EC 2.6.1.45). Catalysed by alanine-glyoxylate transaminase / serine-glyoxylate transaminase / serine-pyruvate transaminase: agxta.
8. Hydroxypyruvate <=> D-Glycerate. Reaction R01388 or R01392. No gene is listed for this step.
9. D-Glycerate <=> 3-Phospho-D-glycerate. Reaction R01514. No gene is listed for this step.
10. From the product of step 7: Glycine <=> Ammonia. Glycine + Tetrahydrofolate + NAD+ <=> 5,10-Methylenetetrahydrofolate + Ammonia + CO2 + NADH + H+ (R01221, EC 1.4.1.27). Catalysed by glycine cleavage system P protein (glycine dehydrogenase): gldc (140487908); dihydrolipoyl dehydrogenase: dld (140466795); glycine cleavage system T protein (aminomethyltransferase): amt (140483900); glycine cleavage system H protein: gcshb (140496343).

C5 isoprenoid biosynthesis, mevalonate pathway (module M00095, partly present):
1. Acetyl-CoA <=> Acetoacetyl-CoA. 2 Acetyl-CoA <=> CoA + Acetoacetyl-CoA (R00238, EC 2.3.1.16, 2.3.1.9). Catalysed by acetyl-CoA C-acetyltransferase: acat1 (140481377), acat2 (140483127); acetyl-CoA acyltransferase 2: acaa2 (140479990); acetyl-CoA acyltransferase: hadhb (140467202); acetyl-CoA acyltransferase 1: acaa1 (140480858).
2. Acetoacetyl-CoA + Acetyl-CoA <=> (S)-3-Hydroxy-3-methylglutaryl-CoA. (S)-3-Hydroxy-3-methylglutaryl-CoA + CoA <=> Acetyl-CoA + H2O + Acetoacetyl-CoA (R01978, EC 2.3.3.10). Catalysed by hydroxymethylglutaryl-CoA synthase: hmgcs1 (140494288).
3. (S)-3-Hydroxy-3-methylglutaryl-CoA <=> (R)-Mevalonate. (R)-Mevalonate + CoA + 2 NADP+ <=> (S)-3-Hydroxy-3-methylglutaryl-CoA + 2 NADPH + 2 H+ (R02082, EC 1.1.1.34). Catalysed by hydroxymethylglutaryl-CoA reductase (NADPH): hmgcra (140453300).
4. (R)-Mevalonate <=> (R)-5-Phosphomevalonate. ATP + (R)-Mevalonate <=> ADP + (R)-5-Phosphomevalonate (R02245, EC 2.7.1.36). Catalysed by mevalonate kinase: mvk (140488114).
5. (R)-5-Phosphomevalonate <=> (R)-5-Diphosphomevalonate. Reaction R03245. No gene is listed for this step.
6. (R)-5-Diphosphomevalonate <=> Isopentenyl diphosphate. ATP + (R)-5-Diphosphomevalonate <=> ADP + Orthophosphate + Isopentenyl diphosphate + CO2 (R01121, EC 4.1.1.33). Catalysed by diphosphomevalonate decarboxylase: mvda (140496391).
7. Isopentenyl diphosphate <=> Dimethylallyl diphosphate (R01123, EC 5.3.3.2). Catalysed by isopentenyl-diphosphate Delta-isomerase: idi1 (140480788).

Glyoxylate cycle (module M00012, partly present):
1. Acetyl-CoA + Oxaloacetate <=> Citrate. Citrate + CoA <=> Acetyl-CoA + H2O + Oxaloacetate (R00351, EC 2.3.3.1). Catalysed by citrate synthase: cs (140471150).
2. Citrate <=> cis-Aconitate. Citrate <=> cis-Aconitate + H2O (R01325, EC 4.2.1.3). Catalysed by aconitate hydratase: aco1 (140488654), aco2 (140489233).
3. cis-Aconitate <=> Isocitrate. Isocitrate <=> cis-Aconitate + H2O (R01900, EC 4.2.1.3). Catalysed by aconitate hydratase: aco1, aco2.
4. Isocitrate <=> Glyoxylate. Reaction R00479. No gene is listed for this step.
5. Acetyl-CoA + Glyoxylate => (S)-Malate. Reaction R00472 or R00473 then R10612. No gene is listed for this step.
6. (S)-Malate <=> Oxaloacetate. (S)-Malate + NAD+ <=> Oxaloacetate + NADH + H+ (R00342, EC 1.1.1.37). Catalysed by malate dehydrogenase: mdh2 (140491324).

Ornithine-ammonia cycle (module M00978, partly present):
1. Ammonia <=> L-Glutamine. Reaction R00253. No gene is listed for this step.
2. L-Glutamine <=> Carbamoyl phosphate. 2 ATP + L-Glutamine + HCO3- + H2O <=> 2 ADP + Orthophosphate + L-Glutamate + Carbamoyl phosphate (R00575, EC 6.3.5.5). Catalysed by carbamoyl-phosphate synthase / aspartate carbamoyltransferase / dihydroorotase: cad (140463525).
3. Carbamoyl phosphate <=> L-Citrulline. Carbamoyl phosphate + L-Ornithine <=> Orthophosphate + L-Citrulline (R01398, EC 2.1.3.3). Catalysed by ornithine carbamoyltransferase: otc (140486242).
4. L-Citrulline <=> N-(L-Arginino)succinate. ATP + L-Citrulline + L-Aspartate <=> AMP + Diphosphate + N-(L-Arginino)succinate (R01954, EC 6.3.4.5). Catalysed by argininosuccinate synthase: ass1 (140469333).
5. N-(L-Arginino)succinate <=> L-Arginine. N-(L-Arginino)succinate <=> Fumarate + L-Arginine (R01086, EC 4.3.2.1). Catalysed by argininosuccinate lyase: asl (140491427).
6. L-Arginine <=> CO2 + Ammonia. Reaction R13308. No gene is listed for this step.

C10-C20 isoprenoid biosynthesis, bacteria (module M00364, partly present):
1. Dimethylallyl diphosphate + Isopentenyl diphosphate <=> Geranyl diphosphate. Dimethylallyl diphosphate + Isopentenyl diphosphate <=> Diphosphate + Geranyl diphosphate (R01658, EC 2.5.1.1). Catalysed by geranylgeranyl diphosphate synthase, type III: ggps1 (140464397).
2. Geranyl diphosphate + Isopentenyl diphosphate <=> trans,trans-Farnesyl diphosphate. Geranyl diphosphate + Isopentenyl diphosphate <=> Diphosphate + trans,trans-Farnesyl diphosphate (R02003, EC 2.5.1.10). Catalysed by geranylgeranyl diphosphate synthase, type III: ggps1.
3. trans,trans-Farnesyl diphosphate + Isopentenyl diphosphate <=> Geranylgeranyl diphosphate. trans,trans-Farnesyl diphosphate + Isopentenyl diphosphate <=> Diphosphate + Geranylgeranyl diphosphate (R02061, EC 2.5.1.29). Catalysed by geranylgeranyl diphosphate synthase, type III: ggps1.

Further reactions:
* Obtusifoliol <=> 4alpha-Methyl-5alpha-ergosta-8,14,24(28)-trien-3beta-ol. Obtusifoliol + 3 [Reduced NADPH---hemoprotein reductase] + 3 Oxygen <=> 4alpha-Methyl-5alpha-ergosta-8,14,24(28)-trien-3beta-ol + Formate + 3 [Oxidized NADPH---hemoprotein reductase] + 4 H2O (R05731, EC 1.14.14.154). Catalysed by sterol 14alpha-demethylase: cyp51a1.
* 4alpha-Methyl-5alpha-ergosta-8,14,24(28)-trien-3beta-ol <=> 4alpha-Methylfecosterol. 4alpha-Methyl-5alpha-ergosta-8,14,24(28)-trien-3beta-ol + NADPH + H+ <=> 4alpha-Methylfecosterol + NADP+ (R07483, EC 1.3.1.70). Catalysed by Delta14-sterol reductase: tm7sf2.
* Delta7-Avenasterol <=> 5-Dehydroavenasterol. Delta7-Avenasterol + 2 Ferrocytochrome b5 + Oxygen + 2 H+ <=> 5-Dehydroavenasterol + 2 Ferricytochrome b5 + 2 H2O (R07486, EC 1.14.19.20). Catalysed by Delta7-sterol 5-desaturase: sc5d.
* 5-Dehydroavenasterol <=> Isofucosterol (R07487, EC 1.3.1.21). Catalysed by 7-dehydrocholesterol reductase: dhcr7 (140493841).
* Isofucosterol <=> beta-Sitosterol. Isofucosterol + NADPH + H+ <=> beta-Sitosterol + NADP+ (R07488, EC 1.3.1.-). Catalysed by Delta24-sterol reductase: dhcr24 (140479988).
* 5-Dehydroepisterol <=> 24-Methylenecholesterol (R07492, EC 1.3.1.21). Catalysed by 7-dehydrocholesterol reductase: dhcr7.
* 24-Methylenecholesterol <=> Campesterol. 24-Methylenecholesterol + NADPH + H+ <=> Campesterol + NADP+ (R07493, EC 1.3.1.-). Catalysed by Delta24-sterol reductase: dhcr24.
* OPC8-CoA <=> trans-2-Enoyl-OPC8-CoA. OPC8-CoA + FAD <=> trans-2-Enoyl-OPC8-CoA + FADH2 (R07888, EC 1.3.3.6). Catalysed by acyl-CoA oxidase: acox1 (140463823), acox3 (140479552).
* 3-Oxo-OPC8-CoA <=> OPC6-CoA. OPC6-CoA + Acetyl-CoA <=> CoA + 3-Oxo-OPC8-CoA (R07891, EC 2.3.1.16). Catalysed by acetyl-CoA acyltransferase 1: acaa1.
* OPC6-CoA <=> trans-2-Enoyl-OPC6-CoA. OPC6-CoA + FAD <=> trans-2-Enoyl-OPC6-CoA + FADH2 (R07892, EC 1.3.3.6). Catalysed by acyl-CoA oxidase: acox1, acox3.
* 3-Oxo-OPC6-CoA <=> OPC4-CoA. OPC4-CoA + Acetyl-CoA <=> CoA + 3-Oxo-OPC6-CoA (R07895, EC 2.3.1.16). Catalysed by acetyl-CoA acyltransferase 1: acaa1.
* OPC4-CoA <=> trans-2-Enoyl-OPC4-CoA. OPC4-CoA + FAD <=> trans-2-Enoyl-OPC4-CoA + FADH2 (R07896, EC 1.3.3.6). Catalysed by acyl-CoA oxidase: acox1, acox3.
* 3-Oxo-OPC4-CoA <=> (+)-7-Isojasmonic acid CoA. (+)-7-Isojasmonic acid CoA + Acetyl-CoA <=> CoA + 3-Oxo-OPC4-CoA (R07899, EC 2.3.1.16). Catalysed by acetyl-CoA acyltransferase 1: acaa1.
* 3-Methyl-2-oxobutanoic acid <=> L-Valine. L-Valine + 2-Oxoglutarate <=> 3-Methyl-2-oxobutanoic acid + L-Glutamate (R01214, EC 2.6.1.42). Catalysed by branched-chain amino acid aminotransferase: bcat1 (140466743), 140489436.
* (S)-3-Methyl-2-oxopentanoic acid <=> L-Isoleucine. L-Isoleucine + 2-Oxoglutarate <=> (S)-3-Methyl-2-oxopentanoic acid + L-Glutamate (R02199, EC 2.6.1.42). Catalysed by branched-chain amino acid aminotransferase: bcat1, 140489436.
* L-Glutamate <=> L-Glutamyl-tRNA(Glu). tRNA(Glu) + L-Glutamate + ATP <=> L-Glutamyl-tRNA(Glu) + Diphosphate + AMP (R05578, EC 6.1.1.17). Catalysed by bifunctional glutamyl/prolyl-tRNA synthetase: eprs1 (140482963).
* Riboflavin <=> FMN. ATP + Riboflavin <=> ADP + FMN (R00549, EC 2.7.1.26). Catalysed by riboflavin kinase: rfk (140486256).
* FMN <=> FAD. ATP + FMN <=> Diphosphate + FAD (R00161, EC 2.7.7.2). Catalysed by FAD synthetase: flad1 (140460014).
* 4-Hydroxybenzoate + all-trans-Polyprenyl diphosphate <=> 4-Hydroxy-3-polyprenylbenzoate. all-trans-Polyprenyl diphosphate + 4-Hydroxybenzoate <=> 4-Hydroxy-3-polyprenylbenzoate + Diphosphate (R05000, EC 2.5.1.39). Catalysed by 4-hydroxybenzoate polyprenyltransferase: 140457951.
* 2-Methoxy-6-all-trans-polyprenyl-1,4-benzoquinol <=> 5-Methoxy-2-methyl-3-(all-trans-polyprenyl)benzene-1,4-diol. S-Adenosyl-L-methionine + 2-Methoxy-6-all-trans-polyprenyl-1,4-benzoquinol <=> S-Adenosyl-L-homocysteine + 5-Methoxy-2-methyl-3-(all-trans-polyprenyl)benzene-1,4-diol (R09737, EC 2.1.1.201). Catalysed by 2-methoxy-6-polyprenyl-1,4-benzoquinol methylase: coq5 (140487873).
* D-Mannose 6-phosphate <=> D-Mannose 1-phosphate (R01818, EC 5.4.2.8). Catalysed by phosphomannomutase: pmm2 (140464480), 140489237.
* D-Mannose 1-phosphate <=> GDP-mannose. GTP + D-Mannose 1-phosphate <=> Diphosphate + GDP-mannose (R00885, EC 2.7.7.13). Catalysed by mannose-1-phosphate guanylyltransferase: 140482509, gmppb (140483928).
* L-Tryptophan <=> Tryptamine. L-Tryptophan <=> Tryptamine + CO2 (R00685, EC 4.1.1.105, 4.1.1.28). Catalysed by aromatic-L-amino-acid/L-tryptophan decarboxylase: ddc (140480579).
* L-Aspartate <=> beta-Alanine. L-Aspartate <=> beta-Alanine + CO2 (R00489, EC 4.1.1.15). Catalysed by glutamate decarboxylase: gad3 (140465111), gad2 (140480718), 140482217.
* Phenylpyruvate <=> L-Phenylalanine. L-Phenylalanine + 2-Oxoglutarate <=> Phenylpyruvate + L-Glutamate (R00694, EC 2.6.1.1, 2.6.1.5). Catalysed by tyrosine aminotransferase: tat (140496233); aspartate aminotransferase, cytoplasmic: 140459611, got1 (140463323); aspartate aminotransferase, mitochondrial: got2a (140453151).
* 24-Methylenecholesterol <=> 24-epi-Campesterol. 24-Methylenecholesterol + NADPH + H+ <=> 24-epi-Campesterol + NADP+ (R11096, EC 1.3.1.-). Catalysed by Delta24-sterol reductase: dhcr24.
* trans,trans-Farnesyl diphosphate <=> ditrans,polycis-Polyprenyl diphosphate. trans,trans-Farnesyl diphosphate + n Isopentenyl diphosphate <=> ditrans,polycis-Polyprenyl diphosphate + n Diphosphate (R05556, EC 2.5.1.87). Catalysed by ditrans,polycis-polyprenyl diphosphate synthase: dhdds (140453478); dehydrodolichyl diphosphate syntase complex subunit NUS1: nus1 (140461084).
* trans,trans-Farnesyl diphosphate <=> all-trans-Decaprenyl diphosphate. trans,trans-Farnesyl diphosphate + 7 Isopentenyl diphosphate <=> all-trans-Decaprenyl diphosphate + 7 Diphosphate (R09249, EC 2.5.1.91). Catalysed by decaprenyl-diphosphate synthase subunit 2: pdss2 (140458244).
* trans,trans-Farnesyl diphosphate <=> S-Farnesyl protein. trans,trans-Farnesyl diphosphate + Protein-cysteine <=> S-Farnesyl protein + Diphosphate (R09844, EC 2.5.1.58). Catalysed by protein farnesyltransferase subunit beta: fntb (140476469); protein farnesyltransferase/geranylgeranyltransferase type-1 subunit alpha: 140485625.
* S-Farnesyl protein <=> Protein C-terminal S-farnesyl-L-cysteine. S-Farnesyl protein + H2O <=> Protein C-terminal S-farnesyl-L-cysteine + Peptide (R09845, EC 3.4.24.84). Catalysed by STE24 endopeptidase: zmpste24 (140453428); intramembrane prenyl-peptidase: rce1a (140457056).
* Protein C-terminal S-farnesyl-L-cysteine <=> Protein C-terminal S-farnesyl-L-cysteine methyl ester. S-Adenosyl-L-methionine + Protein C-terminal S-farnesyl-L-cysteine <=> S-Adenosyl-L-homocysteine + Protein C-terminal S-farnesyl-L-cysteine methyl ester (R04496, EC 2.1.1.100). Catalysed by protein-S-isoprenylcysteine O-methyltransferase: icmt (140487001).
* Farnesylcysteine <=> 2-trans,6-trans-Farnesal. Farnesylcysteine + Oxygen + H2O <=> 2-trans,6-trans-Farnesal + L-Cysteine + Hydrogen peroxide (R09562, EC 1.8.3.5, 1.8.3.6). Catalysed by prenylcysteine oxidase / farnesylcysteine lyase: 140459614.
* Lanosterol <=> 4,4-Dimethyl-5alpha-cholesta-8,14,24-trien-3beta-ol. Lanosterol + 6 Reduced ferredoxin + 6 H+ + 3 Oxygen <=> 4,4-Dimethyl-5alpha-cholesta-8,14,24-trien-3beta-ol + Formate + 6 Oxidized ferredoxin + 4 H2O (R12323, EC 1.14.15.36). Catalysed by sterol 14alpha-demethylase: cyp51a1.
* Zymosterol <=> 5alpha-Cholest-8-en-3beta-ol. Zymosterol + NADPH + H+ <=> 5alpha-Cholest-8-en-3beta-ol + NADP+ (R07498, EC 1.3.1.72). Catalysed by Delta24-sterol reductase: dhcr24.
* Acetyl-CoA + Oxaloacetate <=> Citrate. ATP + Citrate + CoA <=> ADP + Orthophosphate + Acetyl-CoA + Oxaloacetate (R00352, EC 2.3.3.8). Catalysed by ATP citrate (pro-S)-lyase: 140465642.
* Acetyl-CoA <=> Malonyl-CoA. ATP + Acetyl-CoA + HCO3- <=> ADP + Orthophosphate + Malonyl-CoA (R00742, EC 6.4.1.2). Catalysed by acetyl-CoA carboxylase / biotin carboxylase 2: acacb (140488111); acetyl-CoA carboxylase / biotin carboxylase 1: acaca (140491475).
* Acetaldehyde <=> Acetate. Acetaldehyde + NAD+ + H2O <=> Acetate + NADH + H+ (R00710, EC 1.2.1.3). Catalysed by aldehyde dehydrogenase (NAD+): aldh16a1 (140489339), 140491575; aldehyde dehydrogenase family 9 member A1: aldh9a1a.1 (140479653); aldehyde dehydrogenase family 7 member A1: aldh7a1 (140486076).
* Acetate <=> Acetyl-CoA. ATP + Acetate + CoA <=> AMP + Diphosphate + Acetyl-CoA (R00235, EC 6.2.1.1). Catalysed by acetyl-CoA synthetase: acss2l (140476926).
* Propanoyl-CoA + Acetyl-CoA <=> 2-Methylacetoacetyl-CoA. Propanoyl-CoA + Acetyl-CoA <=> CoA + 2-Methylacetoacetyl-CoA (R00927, EC 2.3.1.16). Catalysed by acetyl-CoA acyltransferase 2: acaa2; acetyl-CoA acyltransferase: hadhb; acetyl-CoA acyltransferase 1: acaa1.
* Very-long-chain acyl-CoA + Malonyl-CoA <=> Very-long-chain 3-oxoacyl-CoA. Very-long-chain acyl-CoA + Malonyl-CoA <=> Very-long-chain 3-oxoacyl-CoA + CO2 + CoA (R10825, EC 2.3.1.199). Catalysed by elongation of very long chain fatty acids protein 6: elovl6 (140483796), 140484690; elongation of very long chain fatty acids protein 5: elovl5 (140464829); elongation of very long chain fatty acids protein 4: elovl4a (140458751), elovl8b (140479970), 140484682; elongation of very long chain fatty acids protein 7: elovl7a (140477359).
* 4-Hydroxybenzoate + all-trans-Nonaprenyl diphosphate <=> 3-Nonaprenyl-4-hydroxybenzoate. all-trans-Nonaprenyl diphosphate + 4-Hydroxybenzoate <=> Diphosphate + 3-Nonaprenyl-4-hydroxybenzoate (R07273, EC 2.5.1.39). Catalysed by 4-hydroxybenzoate polyprenyltransferase: 140457951.
* (9Z,12Z,15Z)-Octadecatrienoic acid <=> Stearidonic acid. (9Z,12Z,15Z)-Octadecatrienoic acid + Reduced acceptor + Oxygen <=> Stearidonic acid + Acceptor + 2 H2O (R07861, EC 1.14.19.-). Catalysed by acyl-CoA 6-desaturase (Delta-6 desaturase): 140493574.
* L-Aspartate <=> Oxaloacetate. L-Aspartate + 2-Oxoglutarate <=> Oxaloacetate + L-Glutamate (R00355, EC 2.6.1.1). Catalysed by aspartate aminotransferase, cytoplasmic: 140459611, got1; aspartate aminotransferase, mitochondrial: got2a.
* Pyruvate <=> Phosphoenolpyruvate. ATP + Pyruvate <=> ADP + Phosphoenolpyruvate (R00200, EC 2.7.1.40). Catalysed by pyruvate kinase: pkma (140458454).
* Pyruvate <=> Acetyl-CoA. Pyruvate + CoA + NAD+ <=> Acetyl-CoA + CO2 + NADH + H+ (R00209, EC 1.2.1.104). Catalysed by pyruvate dehydrogenase E1 component subunit alpha: pdha1b (140486148); pyruvate dehydrogenase E1 component subunit beta: pdhb (140483801); dihydrolipoyl dehydrogenase: dld; pyruvate dehydrogenase E2 component (dihydrolipoyllysine-residue acetyltransferase): dlat (140494159).
* Sinapyl alcohol <=> Syringyl lignin (R03919, EC 1.11.1.7). Catalysed by peroxiredoxin 6: prdx6 (140479638).
* 3,4-Dihydroxy-L-phenylalanine <=> Dopamine. 3,4-Dihydroxy-L-phenylalanine <=> Dopamine + CO2 (R02080, EC 4.1.1.28). Catalysed by aromatic-L-amino-acid/L-tryptophan decarboxylase: ddc.
* Dopamine <=> 3,4-Dihydroxyphenylacetaldehyde. Dopamine + H2O + Oxygen <=> 3,4-Dihydroxyphenylacetaldehyde + Ammonia + Hydrogen peroxide (R04300, EC 1.4.3.21). Catalysed by primary-amine oxidase: 140465777.
* L-Tyrosine <=> 3,4-Dihydroxy-L-phenylalanine. L-Tyrosine + Oxygen <=> 3,4-Dihydroxy-L-phenylalanine + H2O (R00731, EC 1.14.18.1). Catalysed by tyrosinase: 140470494, doc2a (140470523), tyr (140481493).
* L-Tyrosine <=> 3-(4-Hydroxyphenyl)pyruvate. L-Tyrosine + 2-Oxoglutarate <=> 3-(4-Hydroxyphenyl)pyruvate + L-Glutamate (R00734, EC 2.6.1.1, 2.6.1.5). Catalysed by tyrosine aminotransferase: tat; aspartate aminotransferase, cytoplasmic: 140459611, got1; aspartate aminotransferase, mitochondrial: got2a.
* L-Tyrosine <=> Tyramine. L-Tyrosine <=> Tyramine + CO2 (R00736, EC 4.1.1.28). Catalysed by aromatic-L-amino-acid/L-tryptophan decarboxylase: ddc.
* Tyramine <=> Dopamine. Tyramine + Oxygen + NADH + H+ <=> Dopamine + NAD+ + H2O (R02383, EC 1.14.18.1). Catalysed by tyrosinase: 140470494, doc2a, tyr.
* L-Tyrosine <=> 3,4-Dihydroxy-L-phenylalanine. L-Tyrosine + Tetrahydrobiopterin + Oxygen <=> 3,4-Dihydroxy-L-phenylalanine + 4a-Hydroxytetrahydrobiopterin (R07212, EC 1.14.16.2). Catalysed by tyrosine 3-monooxygenase: th2 (140458038), th (140493510).
* Coniferyl alcohol <=> Guaiacyl lignin (R02596, EC 1.11.1.7). Catalysed by peroxiredoxin 6: prdx6.
* 4-Coumaryl alcohol <=> p-Hydroxyphenyl lignin (R04007, EC 1.11.1.7). Catalysed by peroxiredoxin 6: prdx6.
* Dimethylallyl diphosphate <=> tRNA containing 6-isopentenyladenosine. Dimethylallyl diphosphate + tRNA adenine <=> Diphosphate + tRNA containing 6-isopentenyladenosine (R01122, EC 2.5.1.75). Catalysed by tRNA dimethylallyltransferase: trit1 (140453687).
* Menaquinol <=> 2,3-Epoxymenaquinone. 2,3-Epoxymenaquinone + Gla protein + H2O <=> Menaquinol + Gla protein precursor + CO2 + Oxygen (R09991, EC 4.1.1.90). Catalysed by vitamin K-dependent gamma-carboxylase: ggcx (140459787).
* Menaquinone <=> 2,3-Epoxymenaquinone. 2,3-Epoxymenaquinone + Dithiothreitol <=> Menaquinone + Oxidized dithiothreitol + H2O (R09992, EC 1.17.4.4). Catalysed by vitamin-K-epoxide reductase (warfarin-sensitive): vkorc1l1 (140491425).
* Phylloquinone <=> Vitamin K1 epoxide. Phylloquinone + Oxidized dithiothreitol + H2O <=> Vitamin K1 epoxide + Dithiothreitol (R03511, EC 1.17.4.4). Catalysed by vitamin-K-epoxide reductase (warfarin-sensitive): vkorc1l1.
* Phylloquinol <=> Vitamin K1 epoxide. Gla protein + Vitamin K1 epoxide + H2O <=> Gla protein precursor + Phylloquinol + CO2 + Oxygen (R05144, EC 4.1.1.90). Catalysed by vitamin K-dependent gamma-carboxylase: ggcx.
* L-Histidine <=> Histamine. L-Histidine <=> Histamine + CO2 (R01167, EC 4.1.1.22). Catalysed by histidine decarboxylase: hdc (140469143).
* 2-Oxoglutarate <=> Succinyl-CoA. 2-Oxoglutarate + CoA + NAD+ <=> Succinyl-CoA + CO2 + NADH + H+ (R08549, EC 1.2.1.105). Catalysed by 2-oxoglutarate dehydrogenase E1 component: ogdhl (140484699); dihydrolipoyl dehydrogenase: dld; 2-oxoglutarate dehydrogenase E2 component (dihydrolipoamide succinyltransferase): dlst (140476124).
* L-Glutamate <=> L-Glutamyl 5-phosphate. ATP + L-Glutamate <=> ADP + L-Glutamyl 5-phosphate (R00239, EC 2.7.2.11). Catalysed by delta-1-pyrroline-5-carboxylate synthetase: aldh18a1 (140463403).
* L-Glutamate <=> N-Acetyl-L-glutamate. Acetyl-CoA + L-Glutamate <=> CoA + N-Acetyl-L-glutamate (R00259, EC 2.3.1.1). Catalysed by N-acetylglutamate synthase: nags (140465816).
* Uroporphyrinogen I <=> Coproporphyrinogen I. Uroporphyrinogen I <=> Coproporphyrinogen I + 4 CO2 (R04972, EC 4.1.1.37). Catalysed by uroporphyrinogen decarboxylase: urod.
* Coproporphyrinogen III <=> Coproporphyrin III. Coproporphyrinogen III + 3 Oxygen <=> Coproporphyrin III + 3 Hydrogen peroxide (R04178, EC 1.3.3.15). Catalysed by protoporphyrinogen/coproporphyrinogen III oxidase: ppox.
* Heme <=> Biliverdin. Heme + 3 [Reduced NADPH---hemoprotein reductase] + 3 Oxygen <=> Biliverdin + CO + Fe2+ + 3 [Oxidized NADPH---hemoprotein reductase] + 3 H2O (R00311, EC 1.14.14.18). Catalysed by heme oxygenase 1: hmox1a (140489193).
* Heme <=> Heme O. Heme + H2O + trans,trans-Farnesyl diphosphate <=> Heme O + Diphosphate (R07411, EC 2.5.1.141). Catalysed by heme o synthase: cox10 (140463892).
* 3-Phospho-D-glycerate <=> 3-Phospho-D-glyceroyl phosphate. ATP + 3-Phospho-D-glycerate <=> ADP + 3-Phospho-D-glyceroyl phosphate (R01512, EC 2.7.2.3). Catalysed by phosphoglycerate kinase: pgk1 (140495983).
* 3-Phospho-D-glycerate <=> 3-Phosphonooxypyruvate. 3-Phospho-D-glycerate + NAD+ <=> 3-Phosphonooxypyruvate + NADH + H+ (R01513, EC 1.1.1.95). Catalysed by D-3-phosphoglycerate dehydrogenase / 2-oxoglutarate reductase: phgdh (140482203).
* L-Serine <=> Pyruvate. L-Serine <=> Pyruvate + Ammonia (R00220, EC 4.3.1.17, 4.3.1.19). Catalysed by threonine dehydratase: 140484595; L-serine/L-threonine ammonia-lyase: sdsl (140487919).
* L-Serine <=> O-Phospho-L-serine. O-Phospho-L-serine + H2O <=> L-Serine + Orthophosphate (R00582, EC 3.1.3.3). Catalysed by phosphoserine phosphatase: psph (140491409).
* L-Serine <=> L-Cysteine. L-Serine + Hydrogen sulfide <=> L-Cysteine + H2O (R00891, EC 4.2.1.22). Catalysed by cystathionine beta-synthase: 140493987.
* L-Serine <=> L-Cystathionine. L-Serine + L-Homocysteine <=> L-Cystathionine + H2O (R01290, EC 4.2.1.22). Catalysed by cystathionine beta-synthase: 140493987.
* L-Cystathionine <=> L-Cysteine. L-Cystathionine + H2O <=> L-Cysteine + Ammonia + 2-Oxobutanoate (R01001, EC 4.4.1.1). Catalysed by cystathionine gamma-lyase: 140479851.
* L-Homocysteine <=> L-Methionine. 5-Methyltetrahydrofolate + L-Homocysteine <=> Tetrahydrofolate + L-Methionine (R00946, EC 2.1.1.13). Catalysed by 5-methyltetrahydrofolate--homocysteine methyltransferase: mtr (140482855).
* 2-Oxo-5-methylthiopentanoic acid <=> Homomethionine. 2-Oxo-5-methylthiopentanoic acid + L-Amino acid <=> Homomethionine + 2-Oxo acid (R08622, EC 2.6.1.-). Catalysed by branched-chain amino acid aminotransferase: bcat1, 140489436.
* L-Homocysteine <=> L-Methionine. Betaine + L-Homocysteine <=> N,N-Dimethylglycine + L-Methionine (R02821, EC 2.1.1.5). Catalysed by betaine-homocysteine S-methyltransferase: bhmt (140496465).
* L-Homocysteine <=> L-Methionine. S-Methyl-L-methionine + L-Homocysteine <=> 2 L-Methionine (R11063, EC 2.1.1.10). Catalysed by homocysteine S-methyltransferase: 140481665.
* D-Glycerate <=> 2-Phospho-D-glycerate. D-Glycerate + ATP <=> 2-Phospho-D-glycerate + ADP (R08572, EC 2.7.1.165). Catalysed by glycerate 2-kinase: glyctk (140483616).
* 2-Phospho-D-glycerate <=> Phosphoenolpyruvate. 2-Phospho-D-glycerate <=> Phosphoenolpyruvate + H2O (R00658, EC 4.2.1.11). Catalysed by enolase 1/2/3: eno1a (140486939), 140492658; enolase 4: eno4 (140463433).
* 2-Phospho-D-glycerate <=> 3-Phospho-D-glycerate (R01518, EC 5.4.2.11). Catalysed by 2,3-bisphosphoglycerate-dependent phosphoglycerate mutase: 140459803, pgam1b (140463356); bisphosphoglycerate/phosphoglycerate mutase: bpgm (140466694).
* Ammonia <=> L-Glutamine. L-Glutamine + H2O <=> L-Glutamate + Ammonia (R00256, EC 3.5.1.2, 6.3.5.5). Catalysed by glutaminase: 140482067; carbamoyl-phosphate synthase / aspartate carbamoyltransferase / dihydroorotase: cad.
* L-Proline <=> (S)-1-Pyrroline-5-carboxylate. L-Proline + NAD+ <=> (S)-1-Pyrroline-5-carboxylate + NADH + H+ (R01248, EC 1.5.1.2). Catalysed by pyrroline-5-carboxylate reductase: pycr1a (140464081), pycr3 (140480867).
* L-Proline <=> (S)-1-Pyrroline-5-carboxylate. L-Proline + NADP+ <=> (S)-1-Pyrroline-5-carboxylate + NADPH + H+ (R01251, EC 1.5.1.2). Catalysed by pyrroline-5-carboxylate reductase: pycr1a, pycr3.
* L-Proline <=> (S)-1-Pyrroline-5-carboxylate. L-Proline + Quinone <=> (S)-1-Pyrroline-5-carboxylate + Hydroquinone (R01253, EC 1.5.5.2). Catalysed by proline dehydrogenase: prodhb (140488177).
* ATP + Glycerol <=> ADP + sn-Glycerol 3-phosphate (R00847, EC 2.7.1.30). Catalysed by glycerol kinase: 140486206.
* ATP + Glycerone <=> ADP + Glycerone phosphate (R01011, EC 2.7.1.29). Catalysed by triose/dihydroxyacetone kinase / FAD-AMP lyase (cyclizing): tkfc (140493517).
* ADP <=> ATP. ATP + H2O <=> ADP + Orthophosphate (R00086, EC 3.6.1.15, 3.6.1.5, 3.6.1.-). Catalysed by adenosinetriphosphatase: 140469601; apyrase: entpd1 (140463405), 140469281, entpd3 (140477302); nucleoside-triphosphatase: ntpcr (140464561).
* ATP + 1-Acylglycerol <=> ADP + 1-Acyl-sn-glycerol 3-phosphate (R02757, EC 2.7.1.94). Catalysed by acylglycerol kinase: agk (140458119).
* Links D-Glyceraldehyde and D-Glycerate. D-Glyceraldehyde + NAD+ + H2O <=> D-Glycerate + NADH + H+ (R01752, EC 1.2.1.3). Catalysed by aldehyde dehydrogenase (NAD+): aldh16a1, 140491575; aldehyde dehydrogenase family 9 member A1: aldh9a1a.1; aldehyde dehydrogenase family 7 member A1: aldh7a1.
